Path2Models BMID000000140907: Chlorocyclohexane and chlorobenzene degradation
Organism: Pedobacter heparinus (strain ATCC 13125 / DSM 2366 / NCIB 9290)
6 reactions and 3 genes.
The model assigns no subsystems; reactions are grouped by the KEGG pathway of their KEGG reaction, so a group may be only a fragment of its pathway. Arrows are two-way because the pipeline did not curate directions.

- H2O + trans-dienelactone ⇌ H(+) + maleylacetate in the intracellular. 4-carboxymethylenebut-2-en-4-olide lactonohydrolase (EC 3.1.1.45), encoded by Phep_2950 or MetaCyc_GHL9_3546_MONOMER or MetaCyc_GHL9_2978_MONOMER.
- H2O + 4-carboxylatomethylenebut-2-en-4-olide ⇌ H(+) + maleylacetate in the intracellular. 4-Carboxymethylenebut-2-en-4-olide lactonohydrolase (EC 3.1.1.45), encoded by Phep_2950 or MetaCyc_GHL9_3546_MONOMER or MetaCyc_GHL9_2978_MONOMER.
- H2O + 2,5-dichloro-trans-dienelactone ⇌ H(+) + 2,5-dichloro-4-oxohex-2-enedioate(2-) in the intracellular. 4-carboxymethylenebut-2-en-4-olide lactonohydrolase (EC 3.1.1.45), encoded by Phep_2950.
- H2O + cis-2-chloro-4-carboxylatomethylenebut-2-en-1,4-olide ⇌ H(+) + 2-chloromaleylacetate in the intracellular. R05511 (EC 3.1.1.45), encoded by Phep_2950.
- H2O + protoanemonin ⇌ H(+) + cis-Acetylacrylate in the intracellular. Protoanemonin lactonohydrolase (EC 3.1.1.45), encoded by Phep_2950.
- H2O + 2,3,5-Trichlorodienelactone ⇌ H(+) + 2,3,5-trichloromaleylacetic acid in the intracellular. 2,3,5-trichlorodienelactone lactonohydrolase (EC 3.1.1.45), encoded by Phep_2950.

Genes: Phep_2950, MetaCyc_GHL9_3546_MONOMER, MetaCyc_GHL9_2978_MONOMER